Exchange and demand reactions in Serratia rubidaea
Subsystem of KBase model GCF_001572725.1, a genome-scale metabolic model of Serratia rubidaea. It holds 160 reactions.

Boundary reactions, extracellular space, leaves the system: Gly-Gln; L-Serine; Menaquinone 8; Amylotriose; BET; Gly-Cys; D-Alanine; L-Aspartate; GABA; Cytosine; D-Mannitol; Ubiquinone-8; L-methionine R-oxide; Sulfoacetate; Deoxyguanosine; hexanesulfonate; Gly-Met; Taurine; Thymidine; Cyanate; Spermidine; Maltohexaose; L-Cysteate; Inosine; gly-asp-L; Vitamin B12; N-Acetyl-D-glucosamine; CELB; Fumarate; D-Glucarate; Deoxycytidine; Gly-Phe; Ornithine; Thyminose; Glycerol-3-phosphate; Isethionate; Thiamin; D-Methionine; Phenylpropanoate; Sorbitol; Hg2+; Sucrose; Maltose; Nitrite; 2-Demethylmenaquinol 8; MOPS; Ala-His; Adenosine; Uracil; Ursin; Uridine; Cys-Gly; H2S2O3; Menaquinol 8; L-Malate; L-Glutamine; L-Valine; Ala-Gln; Cd2+; Cbl; L-alanylglycine; D-Galacturonate; Ala-Leu; LACT; L-Methionine S-oxide; L-Glutamate; GLUM; L-Histidine; L-Arabinose; Pb; L-Methionine; PAN; Allantoin; Arsenate; CO2; Succinate; Vitamin B12r; L-Arginine; Gly-Tyr; Galactose; ala-L-asp-L; Gly-Leu; methanesulfonate; L-Lysine; ala-L-glu-L; Nitrate; Ferrichrome; gly-glu-L; Cytidine; Deoxyadenosine; met-L-ala-L; Glucuronate; ocdca; D-Mucic acid; L-Tyrosine; Deoxyinosine; Palmitate; L-Tryptophan; Xylose; D-Galactonate; Aminoethanol; L-Leucine; Ubiquinol-8; 4-Hydroxy-benzylalcohol; D-Ribose; Arsenite; gly-pro-L; Myristic acid; Glycerol; PPi; Putrescine; TRHL; Cadaverine; L-Inositol; L-Proline; 2-keto-3-deoxygluconate; Deoxyuridine; ethanesulfonate; Glycine; Salicin; L-Isoleucine; Dulcose; D-Mannose; L-Phenylalanine; L-Lactate; XAN; 2-Oxoglutarate; Nicotinamide ribonucleotide; HYXN; D-Serine; butanesulfonate; Choline; Formate; ala-L-Thr-L; Fe(III)dicitrate; gly-asn-L; Citrate; D-Fructose; 2-Demethylmenaquinone 8.
Boundary reactions, extracellular space, both ways: Fe2+; Ca2+; O2; H+; Sulfate; Mn2+; Cl-; fe3; K+; Co2+; Phosphate; Cu2+; Zn2+; Mg; D-Glucose; NH3; Na+; H2O.
Boundary reactions, cytosol, leaves the system: Biomass; glycogen(n-1); S-Adenosyl-4-methylthio-2-oxobutanoate.